A KEGG organism pathway
Organism: Burkholderia pseudomallei 668 (Prokaryotes > Bacteria > Betaproteobacteria > Burkholderia) (part 3 of 3)
Projected from a reference pathway through KEGG orthologs, so not all of it need apply to this organism.

Further reactions
  2,4,6/3,5-Pentahydroxycyclohexanone <=> 3D-3,5/4-Trihydroxycyclohexane-1,2-dione. 2,4,6/3,5-Pentahydroxycyclohexanone <=> 3D-3,5/4-Trihydroxycyclohexane-1,2-dione + H2O (R02782, EC 4.2.1.44). Catalysed by inosose dehydratase: BURPS668_1653.
  3D-3,5/4-Trihydroxycyclohexane-1,2-dione <=> 5-Deoxy-D-glucuronate. 3D-3,5/4-Trihydroxycyclohexane-1,2-dione + H2O <=> 5-Deoxy-D-glucuronate (R08603, EC 3.7.1.22). Catalysed by 3D-(3,5/4)-trihydroxycyclohexane-1,2-dione acylhydrolase (decyclizing): iolD (BURPS668_1654).
  5-Deoxy-D-glucuronate <=> 2-Deoxy-5-keto-D-gluconic acid (R08503, EC 5.3.1.30). Catalysed by 5-deoxy-glucuronate isomerase: iolB (BURPS668_1652).
  2-Deoxy-5-keto-D-gluconic acid <=> 2-Deoxy-5-keto-D-gluconic acid 6-phosphate. 2-Deoxy-5-keto-D-gluconic acid + ATP <=> 2-Deoxy-5-keto-D-gluconic acid 6-phosphate + ADP (R05661, EC 2.7.1.92). Catalysed by 5-dehydro-2-deoxygluconokinase: iolC (BURPS668_1655).
  Benzoyl phosphate <=> Benzoate. Benzoyl phosphate + H2O <=> Benzoate + Orthophosphate (R01421, EC 3.6.1.7). Catalysed by acylphosphatase: acyP (BURPS668_A3047).
  Cholesterol <=> Cholest-4-en-3-one. Cholesterol + Oxygen <=> Cholest-4-en-3-one + Hydrogen peroxide (R01459, EC 1.1.3.6). Catalysed by cholesterol oxidase: BURPS668_A3202.
  Pyridoxamine <=> Pyridoxal. Pyridoxamine + H2O + Oxygen <=> Pyridoxal + Ammonia + Hydrogen peroxide (R01710, EC 1.4.3.5). Catalysed by pyridoxamine 5'-phosphate oxidase: pdxH (BURPS668_0901).
  Pyridoxine <=> Pyridoxal. Pyridoxine + Oxygen <=> Pyridoxal + Hydrogen peroxide (R01711, EC 1.4.3.5). Catalysed by pyridoxamine 5'-phosphate oxidase: pdxH.
  L-Homoserine <=> O-Phospho-L-homoserine. ATP + L-Homoserine <=> ADP + O-Phospho-L-homoserine (R01771, EC 2.7.1.39). Catalysed by homoserine kinase type II: thrB (BURPS668_A2556).
  O-Phospho-L-homoserine <=> L-Threonine. O-Phospho-L-homoserine + H2O <=> L-Threonine + Orthophosphate (R01466, EC 4.2.3.1). Catalysed by threonine synthase: thrC (BURPS668_2231).
  L-Threonine <=> Glycine. L-Threonine <=> Glycine + Acetaldehyde (R00751, EC 4.1.2.48). Catalysed by threonine aldolase: BURPS668_2003, BURPS668_2111, ltaE (BURPS668_A0430).
  L-Homoserine <=> L-Aspartate 4-semialdehyde. L-Homoserine + NAD+ <=> L-Aspartate 4-semialdehyde + NADH + H+ (R01773, EC 1.1.1.3). Catalysed by homoserine dehydrogenase: hom (BURPS668_2232).
  L-Homoserine <=> L-Aspartate 4-semialdehyde. L-Homoserine + NADP+ <=> L-Aspartate 4-semialdehyde + NADPH + H+ (R01775, EC 1.1.1.3). Catalysed by homoserine dehydrogenase: hom.
  L-Homoserine <=> O-Succinyl-L-homoserine. Succinyl-CoA + L-Homoserine <=> CoA + O-Succinyl-L-homoserine (R01777, EC 2.3.1.46). Catalysed by homoserine O-acetyltransferase/O-succinyltransferase: metX (BURPS668_0182).
  Androsta-1,4-diene-3,17-dione <=> 9alpha-Hydroxyandrosta-1,4-diene-3,17-dione. Androsta-1,4-diene-3,17-dione + 2 Reduced ferredoxin + 2 H+ + Oxygen <=> 9alpha-Hydroxyandrosta-1,4-diene-3,17-dione + 2 Oxidized ferredoxin + H2O (R09860, EC 1.14.15.30). Catalysed by 3-ketosteroid 9alpha-monooxygenase subunit A: BURPS668_A1464.
  2,4-Diketo-3-deoxy-L-fuconate <=> (S)-Lactate. 2,4-Diketo-3-deoxy-L-fuconate + H2O <=> (S)-Lactate + Pyruvate (R10691, EC 3.7.1.26). Catalysed by 2,4-didehydro-3-deoxy-L-rhamnonate hydrolase: BURPS668_A1160.
  D-Mannonate <=> D-Fructuronate. D-Mannonate + NAD+ <=> D-Fructuronate + NADH + H+ (R02454, EC 1.1.1.57). Catalysed by fructuronate reductase: BURPS668_A2094.
  (4R,7R)-4-Isopropenyl-7-methyl-2-oxo-oxepanone <=> (3R)-6-Hydroxy-3-isopropenyl-heptanoate. (4R,7R)-4-Isopropenyl-7-methyl-2-oxo-oxepanone + H2O <=> (3R)-6-Hydroxy-3-isopropenyl-heptanoate (R06390, EC 3.1.1.83). Catalysed by epsilon-lactone hydrolase: BURPS668_0652.
  epsilon-Caprolactone <=> 6-Hydroxyhexanoic acid. epsilon-Caprolactone + H2O <=> 6-Hydroxyhexanoic acid (R03751, EC 3.1.1.17, 3.1.1.83). Catalysed by gluconolactonase: BURPS668_A0058; epsilon-lactone hydrolase: BURPS668_0652.
  N-Succinyl-LL-2,6-diaminoheptanedioate <=> LL-2,6-Diaminoheptanedioate. N-Succinyl-LL-2,6-diaminoheptanedioate + H2O <=> Succinate + LL-2,6-Diaminoheptanedioate (R02734, EC 3.5.1.18). Catalysed by succinyl-diaminopimelate desuccinylase: dapE (BURPS668_2451).
  LL-2,6-Diaminoheptanedioate <=> meso-2,6-Diaminoheptanedioate (R02735, EC 5.1.1.7). Catalysed by diaminopimelate epimerase: dapF (BURPS668_0197).
  meso-2,6-Diaminoheptanedioate <=> L-Lysine. meso-2,6-Diaminoheptanedioate <=> L-Lysine + CO2 (R00451, EC 4.1.1.20). Catalysed by diaminopimelate decarboxylase: BURPS668_0524, lysA (BURPS668_3708), BURPS668_A0527.
  L-Fuculose 1-phosphate <=> (S)-Lactaldehyde + Glycerone phosphate. L-Fuculose 1-phosphate <=> Glycerone phosphate + (S)-Lactaldehyde (R02262, EC 4.1.2.17). Catalysed by L-fuculose-phosphate aldolase: BURPS668_1000.
  2-Carboxy-2,5-dihydro-5-oxofuran-2-acetate <=> 3-Carboxy-cis,cis-muconate (R03307, EC 5.5.1.2). Catalysed by 3-carboxy-cis,cis-muconate cycloisomerase: pcaB (BURPS668_A0069).
  2-Carboxy-2,5-dihydro-5-oxofuran-2-acetate <=> 2-Oxo-2,3-dihydrofuran-5-acetate. 2-Carboxy-2,5-dihydro-5-oxofuran-2-acetate <=> 2-Oxo-2,3-dihydrofuran-5-acetate + CO2 (R03470, EC 4.1.1.44). Catalysed by 4-carboxymuconolactone decarboxylase: BURPS668_2219, pcaC (BURPS668_A0071), BURPS668_A1368, BURPS668_A3267.
  D-Allose 6-phosphate <=> D-Allulose 6-phosphate (R09030, EC 5.3.1.6). Catalysed by ribose 5-phosphate isomerase B: rpiB.
  Geranoyl-CoA <=> 3-(4-Methylpent-3-en-1-yl)pent-2-enedioyl-CoA. ATP + Geranoyl-CoA + HCO3- <=> ADP + Orthophosphate + 3-(4-Methylpent-3-en-1-yl)pent-2-enedioyl-CoA (R03494, EC 6.4.1.5). Catalysed by geranyl-CoA carboxylase alpha subunit: BURPS668_A2932; geranyl-CoA carboxylase beta subunit: BURPS668_A2929.
  3-(4-Methylpent-3-en-1-yl)pent-2-enedioyl-CoA <=> 3-Hydroxy-3-(4-methylpent-3-en-1-yl)glutaryl-CoA. 3-Hydroxy-3-(4-methylpent-3-en-1-yl)glutaryl-CoA <=> 3-(4-Methylpent-3-en-1-yl)pent-2-enedioyl-CoA + H2O (R03493, EC 4.2.1.57). Catalysed by isohexenylglutaconyl-CoA hydratase: BURPS668_A2931.
  3-Hydroxy-3-(4-methylpent-3-en-1-yl)glutaryl-CoA <=> 7-Methyl-3-oxo-6-octenoyl-CoA. 3-Hydroxy-3-(4-methylpent-3-en-1-yl)glutaryl-CoA <=> 7-Methyl-3-oxo-6-octenoyl-CoA + Acetate (R08090, EC 4.1.3.4). Catalysed by hydroxymethylglutaryl-CoA lyase: mvaB (BURPS668_0353).
  7-Methyl-3-oxo-6-octenoyl-CoA <=> 5-Methylhex-4-enoyl-CoA + Acetyl-CoA. 7-Methyl-3-oxo-6-octenoyl-CoA + CoA <=> 5-Methylhex-4-enoyl-CoA + Acetyl-CoA (R08091, EC 2.3.1.16). Catalysed by acetyl-CoA acyltransferase: BURPS668_0682.
  (2E)-5-Methylhexa-2,4-dienoyl-CoA <=> 3-Hydroxy-5-methylhex-4-enoyl-CoA. (2E)-5-Methylhexa-2,4-dienoyl-CoA + H2O <=> 3-Hydroxy-5-methylhex-4-enoyl-CoA (R08093, EC 4.2.1.17). Catalysed by enoyl-CoA hydratase: BURPS668_3544; 3-hydroxyacyl-CoA dehydrogenase / enoyl-CoA hydratase / 3-hydroxybutyryl-CoA epimerase: BURPS668_0075.
  3-Hydroxy-5-methylhex-4-enoyl-CoA <=> 5-Methyl-3-oxo-4-hexenoyl-CoA. 3-Hydroxy-5-methylhex-4-enoyl-CoA + NAD+ <=> 5-Methyl-3-oxo-4-hexenoyl-CoA + NADH + H+ (R08094, EC 1.1.1.35). Catalysed by 3-hydroxyacyl-CoA dehydrogenase / enoyl-CoA hydratase / 3-hydroxybutyryl-CoA epimerase: BURPS668_0075.
  5-Methyl-3-oxo-4-hexenoyl-CoA <=> 3-Methylcrotonyl-CoA. 5-Methyl-3-oxo-4-hexenoyl-CoA + CoA <=> 3-Methylcrotonyl-CoA + Acetyl-CoA (R08095, EC 2.3.1.16). Catalysed by acetyl-CoA acyltransferase: BURPS668_0682.
  (S)-Mandelate <=> (R)-Mandelate (R03791, EC 5.1.2.2). Catalysed by mandelate racemase: BURPS668_0799.
  4-Hydroxyphenylglyoxylate <=> 4-Hydroxybenzaldehyde. 4-Hydroxyphenylglyoxylate <=> 4-Hydroxybenzaldehyde + CO2 (R02672, EC 4.1.1.7). Catalysed by benzoylformate decarboxylase: mdlC (BURPS668_0887).
  (S)-4-Hydroxymandelate <=> (R)-4-Hydroxymandelate (R04161, EC 5.1.2.2). Catalysed by mandelate racemase: BURPS668_0799.
  2-Aminoethylphosphonate <=> Phosphonoacetaldehyde. 2-Aminoethylphosphonate + Pyruvate <=> Phosphonoacetaldehyde + L-Alanine (R04152, EC 2.6.1.37). Catalysed by 2-aminoethylphosphonate-pyruvate transaminase: phnW (BURPS668_A0582), BURPS668_A0778.
  O-Phospho-L-serine <=> 3-Phosphonooxypyruvate. O-Phospho-L-serine + 2-Oxoglutarate <=> 3-Phosphonooxypyruvate + L-Glutamate (R04173, EC 2.6.1.52). Catalysed by phosphoserine aminotransferase: BURPS668_2512, serC (BURPS668_2886).
  2,3,4,5-Tetrahydrodipicolinate <=> (2S,4S)-4-Hydroxy-2,3,4,5-tetrahydrodipicolinate. 2,3,4,5-Tetrahydrodipicolinate + NAD+ + H2O <=> (2S,4S)-4-Hydroxy-2,3,4,5-tetrahydrodipicolinate + NADH + H+ (R04198, EC 1.17.1.8). Catalysed by 4-hydroxy-tetrahydrodipicolinate reductase: dapB (BURPS668_3418).
  2,3,4,5-Tetrahydrodipicolinate <=> (2S,4S)-4-Hydroxy-2,3,4,5-tetrahydrodipicolinate. 2,3,4,5-Tetrahydrodipicolinate + NADP+ + H2O <=> (2S,4S)-4-Hydroxy-2,3,4,5-tetrahydrodipicolinate + NADPH + H+ (R04199, EC 1.17.1.8). Catalysed by 4-hydroxy-tetrahydrodipicolinate reductase: dapB.
  3-Chloro-cis,cis-muconate <=> Protoanemonin. 3-Chloro-cis,cis-muconate <=> Protoanemonin + Hydrochloric acid + CO2 (R05390, EC 5.5.1.1). Catalysed by muconate cycloisomerase: catB.
  Protoanemonin <=> cis-Acetylacrylate. Protoanemonin + H2O <=> cis-Acetylacrylate (R05510, EC 3.1.1.45). Catalysed by carboxymethylenebutenolidase: BURPS668_3834, BURPS668_A2540.
  2,3,4,5-Tetrahydrodipicolinate <=> N-Succinyl-2-L-amino-6-oxoheptanedioate. Succinyl-CoA + 2,3,4,5-Tetrahydrodipicolinate + H2O <=> CoA + N-Succinyl-2-L-amino-6-oxoheptanedioate (R04365, EC 2.3.1.117). Catalysed by 2,3,4,5-tetrahydropyridine-2,6-dicarboxylate N-succinyltransferase: dapD (BURPS668_2449).
  N-Succinyl-LL-2,6-diaminoheptanedioate <=> N-Succinyl-2-L-amino-6-oxoheptanedioate. N-Succinyl-LL-2,6-diaminoheptanedioate + 2-Oxoglutarate <=> N-Succinyl-2-L-amino-6-oxoheptanedioate + L-Glutamate (R04475, EC 2.6.1.17). Catalysed by acetylornithine/N-succinyldiaminopimelate aminotransferase: argD (BURPS668_0989); N-succinyldiaminopimelate aminotransferase: dapC (BURPS668_2448).
  cis-4-Carboxymethylenebut-2-en-4-olide <=> 2-Maleylacetate. cis-4-Carboxymethylenebut-2-en-4-olide + H2O <=> 2-Maleylacetate (R03893, EC 3.1.1.45). Catalysed by carboxymethylenebutenolidase: BURPS668_3834, BURPS668_A2540.
  Chloroacetaldehyde <=> Chloroacetic acid. Chloroacetaldehyde + NAD+ + H2O <=> Chloroacetic acid + NADH + H+ (R05286, EC 1.2.1.3). Catalysed by aldehyde dehydrogenase (NAD+): BURPS668_1077, BURPS668_2129.
  Chloroacetic acid <=> Glycolate. Chloroacetic acid + H2O <=> Glycolate + Hydrochloric acid (R05287, EC 3.8.1.2, 3.8.1.3). Catalysed by 2-haloacid dehalogenase: dehII (BURPS668_2474), BURPS668_3582, BURPS668_A2679; haloacetate dehalogenase: BURPS668_0347.
  4-Methylmuconolactone <=> 3-Methyl-cis,cis-hexadienedioate (R05300, EC 5.5.1.1). Catalysed by muconate cycloisomerase: catB.
  trans-3-Chloro-2-propene-1-ol <=> trans-3-Chloroallyl aldehyde. trans-3-Chloro-2-propene-1-ol + NAD+ <=> trans-3-Chloroallyl aldehyde + NADH + H+ (R05233, EC 1.1.1.1). Catalysed by S-(hydroxymethyl)glutathione dehydrogenase / alcohol dehydrogenase: BURPS668_0862; alcohol dehydrogenase, propanol-preferring: BURPS668_A2748, BURPS668_A2784; alcohol dehydrogenase: BURPS668_2042.
  trans-3-Chloroallyl aldehyde <=> trans-3-Chloroacrylic acid. trans-3-Chloroallyl aldehyde + H2O <=> trans-3-Chloroacrylic acid + 2 H+ (R05237, EC 1.2.1.3). Catalysed by aldehyde dehydrogenase (NAD+): BURPS668_1077, BURPS668_2129.
  cis-3-Chloro-2-propene-1-ol <=> cis-3-Chloroallyl aldehyde. cis-3-Chloro-2-propene-1-ol + NAD+ <=> cis-3-Chloroallyl aldehyde + NADH + H+ (R05234, EC 1.1.1.1). Catalysed by S-(hydroxymethyl)glutathione dehydrogenase / alcohol dehydrogenase: BURPS668_0862; alcohol dehydrogenase, propanol-preferring: BURPS668_A2748, BURPS668_A2784; alcohol dehydrogenase: BURPS668_2042.
  cis-3-Chloroallyl aldehyde <=> cis-3-Chloroacrylic acid. cis-3-Chloroallyl aldehyde + H2O <=> cis-3-Chloroacrylic acid + 2 H+ (R05238, EC 1.2.1.3). Catalysed by aldehyde dehydrogenase (NAD+): BURPS668_1077, BURPS668_2129.
  Phenylacetaldehyde <=> Phenylacetic acid. Phenylacetaldehyde + NAD+ + H2O <=> Phenylacetic acid + NADH + H+ (R02536, EC 1.2.1.39). Catalysed by phenylacetaldehyde dehydrogenase: BURPS668_0058, feaB (BURPS668_A1274).
  Benzoylacetyl-CoA <=> Benzoyl-CoA. Benzoylacetyl-CoA + CoA <=> Benzoyl-CoA + Acetyl-CoA (R05506, EC 2.3.1.16). Catalysed by acetyl-CoA acyltransferase: BURPS668_0682.
  3-(3-Hydroxyphenyl)propanoic acid <=> 3-(2,3-Dihydroxyphenyl)propanoate. 3-(3-Hydroxyphenyl)propanoic acid + Oxygen + NADH + H+ <=> 3-(2,3-Dihydroxyphenyl)propanoate + H2O + NAD+ (R06786, EC 1.14.13.127). Catalysed by 3-(3-hydroxy-phenyl)propionate hydroxylase: BURPS668_3177.
  Phenylpropanoate <=> cis-3-(Carboxy-ethyl)-3,5-cyclo-hexadiene-1,2-diol. Phenylpropanoate + Oxygen + NADH + H+ <=> cis-3-(Carboxy-ethyl)-3,5-cyclo-hexadiene-1,2-diol + NAD+ (R06782, EC 1.14.12.19). Catalysed by 3-phenylpropionate/trans-cinnamate dioxygenase ferredoxin reductase component: BURPS668_A1317; 3-phenylpropionate/trans-cinnamate dioxygenase ferredoxin component: BURPS668_A1305.
  4-Chlorocatechol <=> 3-Chloro-cis,cis-muconate. 4-Chlorocatechol + Oxygen <=> 3-Chloro-cis,cis-muconate (R04258, EC 1.13.11.1). Catalysed by catechol 1,2-dioxygenase: catA.
  cis-2-Chloro-4-carboxymethylenebut-2-en-1,4-olide <=> 2-Chloromaleylacetate. cis-2-Chloro-4-carboxymethylenebut-2-en-1,4-olide + H2O <=> 2-Chloromaleylacetate (R05511, EC 3.1.1.45). Catalysed by carboxymethylenebutenolidase: BURPS668_3834, BURPS668_A2540.
  trans-4-Carboxymethylenebut-2-en-4-olide <=> 2-Maleylacetate. trans-4-Carboxymethylenebut-2-en-4-olide + H2O <=> 2-Maleylacetate (R06838, EC 3.1.1.45). Catalysed by carboxymethylenebutenolidase: BURPS668_3834, BURPS668_A2540.
  D-Mannonate <=> 2-Dehydro-3-deoxy-D-gluconate. D-Mannonate <=> 2-Dehydro-3-deoxy-D-gluconate + H2O (R05606, EC 4.2.1.8). Catalysed by mannonate dehydratase: rspA (BURPS668_A2096).
  Ferulate <=> Feruloyl-CoA. Ferulate + CoA + ATP <=> Feruloyl-CoA + Products of ATP breakdown (R05744, EC 6.2.1.34). Catalysed by trans-feruloyl-CoA synthase: fcs (BURPS668_3956).
  N-Cyclohexylformamide <=> Cyclohexyl isocyanide. N-Cyclohexylformamide <=> Cyclohexyl isocyanide + H2O (R05771, EC 4.2.1.103). Catalysed by cyclohexyl-isocyanide hydratase: BURPS668_A2666.
  (4S,7R)-4-Isopropenyl-7-methyl-2-oxo-oxepanone <=> (3S)-6-Hydroxy-3-isopropenyl-heptanoate. (4S,7R)-4-Isopropenyl-7-methyl-2-oxo-oxepanone + H2O <=> (3S)-6-Hydroxy-3-isopropenyl-heptanoate (R06392, EC 3.1.1.83). Catalysed by epsilon-lactone hydrolase: BURPS668_0652.
  2,5-Dichloro-carboxymethylenebut-2-en-4-olide <=> 2,5-Dichloro-4-oxohex-2-enedioate. 2,5-Dichloro-carboxymethylenebut-2-en-4-olide + H2O <=> 2,5-Dichloro-4-oxohex-2-enedioate (R06835, EC 3.1.1.45). Catalysed by carboxymethylenebutenolidase: BURPS668_3834, BURPS668_A2540.
  4-Hydroxyphenacyl alcohol <=> 4-Hydroxybenzoate. 4-Hydroxyphenacyl alcohol + Oxygen <=> 4-Hydroxybenzoate + Formate (R01305, EC 1.13.11.41). Catalysed by 2,4'-dihydroxyacetophenone dioxygenase: BURPS668_A1091.
  1-Hydroxymethylnaphthalene <=> 1-Naphthaldehyde. 1-Hydroxymethylnaphthalene + NAD+ <=> 1-Naphthaldehyde + NADH + H+ (R06917, EC 1.1.1.1). Catalysed by S-(hydroxymethyl)glutathione dehydrogenase / alcohol dehydrogenase: BURPS668_0862; alcohol dehydrogenase, propanol-preferring: BURPS668_A2748, BURPS668_A2784; alcohol dehydrogenase: BURPS668_2042.
  (2-Naphthyl)methanol <=> 2-Naphthaldehyde. (2-Naphthyl)methanol + NAD+ <=> 2-Naphthaldehyde + NADH + H+ (R06927, EC 1.1.1.1). Catalysed by S-(hydroxymethyl)glutathione dehydrogenase / alcohol dehydrogenase: BURPS668_0862; alcohol dehydrogenase, propanol-preferring: BURPS668_A2748, BURPS668_A2784; alcohol dehydrogenase: BURPS668_2042.
  2-Phenylacetamide <=> Phenylacetic acid. 2-Phenylacetamide + H2O <=> Phenylacetic acid + Ammonia (R02540, EC 3.5.1.4). Catalysed by amidase: BURPS668_1257, BURPS668_3835, BURPS668_A1324, BURPS668_A2332, BURPS668_A3236.
  alpha-Oxo-benzeneacetic acid <=> Benzaldehyde. alpha-Oxo-benzeneacetic acid <=> Benzaldehyde + CO2 (R01764, EC 4.1.1.7). Catalysed by benzoylformate decarboxylase: mdlC.
  Thiobenzamide <=> Thiobenzamide S-oxide. Thiobenzamide + Oxygen + NADPH + H+ <=> Thiobenzamide S-oxide + NADP+ + H2O (R07836, EC 1.14.13.-). Catalysed by monooxygenase: BURPS668_A2821.
  Thiobenzamide S-oxide <=> Thiobenzamide S,S-dioxide. Thiobenzamide S-oxide + NADPH + H+ + Oxygen <=> Thiobenzamide S,S-dioxide + NADP+ + H2O (R07837, EC 1.14.13.-). Catalysed by monooxygenase: BURPS668_A2821.
  Benzamide <=> Benzoate. Benzamide + H2O <=> Benzoate + Ammonia (R05590, EC 3.5.1.4). Catalysed by amidase: BURPS668_1257, BURPS668_3835, BURPS668_A1324, BURPS668_A2332, BURPS668_A3236.
  Trinitrotoluene <=> 4-Hydroxylamino-2,6-dinitrotoluene. Trinitrotoluene + 2 NADPH + 2 H+ <=> 4-Hydroxylamino-2,6-dinitrotoluene + 2 NADP+ + H2O (R08014, EC 1.-.-.-). Catalysed by N-ethylmaleimide reductase: BURPS668_A0423.
  Trinitrotoluene <=> 4-Hydroxylamino-2,6-dinitrotoluene. Trinitrotoluene + 2 NADH + 2 H+ <=> 4-Hydroxylamino-2,6-dinitrotoluene + 2 NAD+ + H2O (R08017, EC 1.-.-.-). Catalysed by N-ethylmaleimide reductase: BURPS668_A0423.
  Trinitrotoluene <=> 2-Hydroxylamino-4,6-dinitrotoluene. Trinitrotoluene + 2 NADH + 2 H+ <=> 2-Hydroxylamino-4,6-dinitrotoluene + 2 NAD+ + H2O (R08042, EC 1.-.-.-). Catalysed by N-ethylmaleimide reductase: BURPS668_A0423.
  Links (R)-(+)-Citronellal and Citronellate. (R)-(+)-Citronellal + NAD+ + H2O <=> Citronellate + NADH + H+ (R08087, EC 1.2.1.-). Catalysed by citronellol/citronellal dehydrogenase: BURPS668_A2928.
  Citronellyl-CoA <=> Geranoyl-CoA. Citronellyl-CoA + Acceptor <=> Geranoyl-CoA + Reduced acceptor (R08089, EC 1.3.99.-). Catalysed by citronellyl-CoA dehydrogenase: BURPS668_A2930.
  Links (S)-(-)-Citronellal and Citronellate. (S)-(-)-Citronellal + NAD+ + H2O <=> Citronellate + NADH + H+ (R08096, EC 1.2.1.-). Catalysed by citronellol/citronellal dehydrogenase: BURPS668_A2928.
  2-Fluorobenzoate <=> 2-Fluorocyclohexadiene-cis,cis-1,2-diol-1-carboxylate. 2-Fluorobenzoate + NADH + H+ + Oxygen <=> 2-Fluorocyclohexadiene-cis,cis-1,2-diol-1-carboxylate + NAD+ (R08100, EC 1.14.12.10). Catalysed by benzoate/toluate 1,2-dioxygenase subunit alpha: benA; benzoate/toluate 1,2-dioxygenase subunit beta: benB; benzoate/toluate 1,2-dioxygenase reductase component: benC.
  2-Fluorobenzoate <=> 6-Fluorocyclohexadiene-cis,cis-1,2-diol-1-carboxylate. 2-Fluorobenzoate + NADH + H+ + Oxygen <=> 6-Fluorocyclohexadiene-cis,cis-1,2-diol-1-carboxylate + NAD+ (R08101, EC 1.14.12.10). Catalysed by benzoate/toluate 1,2-dioxygenase subunit alpha: benA; benzoate/toluate 1,2-dioxygenase subunit beta: benB; benzoate/toluate 1,2-dioxygenase reductase component: benC.
  3-Fluorocatechol <=> 2-Fluoro-cis,cis-muconate. 3-Fluorocatechol + Oxygen <=> 2-Fluoro-cis,cis-muconate (R08114, EC 1.13.11.1). Catalysed by catechol 1,2-dioxygenase: catA.
  5-Fluoromuconolactone <=> 2-Maleylacetate. 5-Fluoromuconolactone + H2O <=> 2-Maleylacetate + Hydrofluoric acid (R08120, EC 3.1.1.45). Catalysed by carboxymethylenebutenolidase: BURPS668_3834, BURPS668_A2540.
  4-Fluorocatechol <=> 3-Fluoro-cis,cis-muconate. 4-Fluorocatechol + Oxygen <=> 3-Fluoro-cis,cis-muconate (R08115, EC 1.13.11.1). Catalysed by catechol 1,2-dioxygenase: catA.
  3-Fluoro-cis,cis-muconate <=> 4-Fluoromuconolactone (R08116, EC 5.5.1.1). Catalysed by muconate cycloisomerase: catB.
  4-Fluoromuconolactone <=> 2-Maleylacetate. 4-Fluoromuconolactone + H2O <=> 2-Maleylacetate + Hydrofluoric acid (R08121, EC 3.1.1.45). Catalysed by carboxymethylenebutenolidase: BURPS668_3834, BURPS668_A2540.
  3-Fluorobenzoate <=> 3-Fluorocyclohexadiene-cis,cis-1,2-diol-1-carboxylate. 3-Fluorobenzoate + NADH + Oxygen + H+ <=> 3-Fluorocyclohexadiene-cis,cis-1,2-diol-1-carboxylate + NAD+ (R08108, EC 1.14.12.10). Catalysed by benzoate/toluate 1,2-dioxygenase subunit alpha: benA; benzoate/toluate 1,2-dioxygenase subunit beta: benB; benzoate/toluate 1,2-dioxygenase reductase component: benC.
  3-Fluorocyclohexadiene-cis,cis-1,2-diol-1-carboxylate <=> 3-Fluorocatechol. 3-Fluorocyclohexadiene-cis,cis-1,2-diol-1-carboxylate + NAD+ <=> 3-Fluorocatechol + NADH + CO2 + H+ (R08111, EC 1.3.1.25). Catalysed by dihydroxycyclohexadiene carboxylate dehydrogenase: benD.
  3-Fluorobenzoate <=> 5-Fluorocyclohexadiene-cis,cis-1,2-diol-1-carboxylate. 3-Fluorobenzoate + NADH + H+ + Oxygen <=> 5-Fluorocyclohexadiene-cis,cis-1,2-diol-1-carboxylate + NAD+ (R08109, EC 1.14.12.10). Catalysed by benzoate/toluate 1,2-dioxygenase subunit alpha: benA; benzoate/toluate 1,2-dioxygenase subunit beta: benB; benzoate/toluate 1,2-dioxygenase reductase component: benC.
  5-Fluorocyclohexadiene-cis,cis-1,2-diol-1-carboxylate <=> 4-Fluorocatechol. 5-Fluorocyclohexadiene-cis,cis-1,2-diol-1-carboxylate + NAD+ <=> 4-Fluorocatechol + NADH + CO2 + H+ (R08112, EC 1.3.1.25). Catalysed by dihydroxycyclohexadiene carboxylate dehydrogenase: benD.
  4-Fluorobenzoate <=> 4-Fluorocyclohexadiene-cis,cis-1,2-diol-1-carboxylate. 4-Fluorobenzoate + NADH + H+ + Oxygen <=> 4-Fluorocyclohexadiene-cis,cis-1,2-diol-1-carboxylate + NAD+ (R08110, EC 1.14.12.10). Catalysed by benzoate/toluate 1,2-dioxygenase subunit alpha: benA; benzoate/toluate 1,2-dioxygenase subunit beta: benB; benzoate/toluate 1,2-dioxygenase reductase component: benC.
  4-Fluorocyclohexadiene-cis,cis-1,2-diol-1-carboxylate <=> 4-Fluorocatechol. 4-Fluorocyclohexadiene-cis,cis-1,2-diol-1-carboxylate + NAD+ <=> 4-Fluorocatechol + NADH + CO2 + H+ (R08113, EC 1.3.1.25). Catalysed by dihydroxycyclohexadiene carboxylate dehydrogenase: benD.
  L-Fucono-1,5-lactone <=> L-Fuconate. L-Fucono-1,5-lactone + H2O <=> L-Fuconate (R10689, EC 3.1.1.120). Catalysed by L-fucono-1,5-lactonase: BURPS668_A1157.
  2-Dehydro-3-deoxy-L-fuconate <=> 2,4-Diketo-3-deoxy-L-fuconate. 2-Dehydro-3-deoxy-L-fuconate + NAD+ <=> 2,4-Diketo-3-deoxy-L-fuconate + NADH + H+ (R10690, EC 1.1.1.434). Catalysed by 2-dehydro-3-deoxy-L-fuconate 4-dehydrogenase: BURPS668_A1159.
  Tetrachlorocatechol <=> Tetrachloro-cis,cis-muconate. Tetrachlorocatechol + Oxygen <=> Tetrachloro-cis,cis-muconate (R09134, EC 1.13.11.1). Catalysed by catechol 1,2-dioxygenase: catA.
  2,3,5-Trichlorodienelactone <=> 2,3,5-Trichloromaleylacetate. 2,3,5-Trichlorodienelactone + H2O <=> 2,3,5-Trichloromaleylacetate (R09136, EC 3.1.1.45). Catalysed by carboxymethylenebutenolidase: BURPS668_3834, BURPS668_A2540.
  3-Chloro-2-methyldienelactone <=> 3-Chloro-2-methylmaleylacetate. 3-Chloro-2-methyldienelactone + H2O <=> 3-Chloro-2-methylmaleylacetate (R09220, EC 3.1.1.45). Catalysed by carboxymethylenebutenolidase: BURPS668_3834, BURPS668_A2540.
  2-Chloro-5-methyl-cis-dienelactone <=> 2-Chloro-5-methylmaleylacetate. 2-Chloro-5-methyl-cis-dienelactone + H2O <=> 2-Chloro-5-methylmaleylacetate (R09222, EC 3.1.1.45). Catalysed by carboxymethylenebutenolidase: BURPS668_3834, BURPS668_A2540.
  Ethanol <=> Acetaldehyde. Ethanol + Ubiquinone <=> Acetaldehyde + Ubiquinol (R09479, EC 1.1.5.5). Catalysed by alcohol dehydrogenase (quinone), cytochrome c subunit: BURPS668_0768.
  1D-chiro-Inositol <=> 1-Keto-D-chiro-inositol. 1D-chiro-Inositol + NAD+ <=> 1-Keto-D-chiro-inositol + NADH + H+ (R09951, EC 1.1.1.369). Catalysed by myo-inositol 2-dehydrogenase / D-chiro-inositol 1-dehydrogenase: idhA, BURPS668_1661.
  Links beta-Citronellol and (R)-(+)-Citronellal. beta-Citronellol + NAD+ <=> (R)-(+)-Citronellal + NADH + H+ (R10125, EC 1.1.1.-). Catalysed by citronellol/citronellal dehydrogenase: BURPS668_A2928.
  Links (-)-Citronellol and (S)-(-)-Citronellal. (-)-Citronellol + NAD+ <=> (S)-(-)-Citronellal + NADH + H+ (R10126, EC 1.1.1.-). Catalysed by citronellol/citronellal dehydrogenase: BURPS668_A2928.
  Methanesulfonic acid <=> Sulfite. Methanesulfonic acid + Reduced FMN + Oxygen <=> FMN + Sulfite + H2O + Formaldehyde (R10206, EC 1.14.14.34, 1.14.14.5). Catalysed by FMN reductase: BURPS668_A2029; alkanesulfonate monooxygenase: msuD (BURPS668_1821).
  beta-L-Fucopyranose <=> L-Fucono-1,5-lactone. beta-L-Fucopyranose + NADP+ <=> L-Fucono-1,5-lactone + NADPH + H+ (R13105, EC 1.1.1.435). Catalysed by L-fucose dehydrogenase: BURPS668_A1162.
  3,24-Dioxocholest-4-en-26-oyl-CoA <=> 3-Oxochol-4-en-24-oyl-CoA. 3,24-Dioxocholest-4-en-26-oyl-CoA + CoA <=> 3-Oxochol-4-en-24-oyl-CoA + Propanoyl-CoA (R13467, EC 2.3.1.16). Catalysed by acetyl-CoA acyltransferase: BURPS668_0682.
  3,22-Dioxochol-4-en-24-oyl-CoA <=> 3-Oxopregnene-20-carboxyl-CoA. 3,22-Dioxochol-4-en-24-oyl-CoA + CoA <=> 3-Oxopregnene-20-carboxyl-CoA + Acetyl-CoA (R13471, EC 2.3.1.16). Catalysed by acetyl-CoA acyltransferase: BURPS668_0682.
  3-[(3aS,4S,5R,7aS)-5-Hydroxy-7a-methyl-1-oxooctahydro-1H-inden-4-yl]-3-oxopropanoyl-CoA <=> (3aS,4S,5R,7aS)-5-Hydroxy-7a-methyl-1-oxooctahydro-1H-indene-4-carboxyl-CoA + Acetyl-CoA. 3-[(3aS,4S,5R,7aS)-5-Hydroxy-7a-methyl-1-oxooctahydro-1H-inden-4-yl]-3-oxopropanoyl-CoA + CoA <=> (3aS,4S,5R,7aS)-5-Hydroxy-7a-methyl-1-oxooctahydro-1H-indene-4-carboxyl-CoA + Acetyl-CoA (R13479, EC 2.3.1.16). Catalysed by acetyl-CoA acyltransferase: BURPS668_0682.
  9-Carboxy-6-methyl-3,7-dioxononanoyl-CoA <=> 7-Carboxy-4-methyl-5-oxoheptanoyl-CoA. 9-Carboxy-6-methyl-3,7-dioxononanoyl-CoA + CoA <=> 7-Carboxy-4-methyl-5-oxoheptanoyl-CoA + Acetyl-CoA (R13483, EC 2.3.1.16). Catalysed by acetyl-CoA acyltransferase: BURPS668_0682.
  Guanidine <=> Carboxyguanidine. ATP + Guanidine + HCO3- <=> ADP + Orthophosphate + Carboxyguanidine (R13626, EC 6.3.4.26). Catalysed by urea/guanidine carboxylase: BURPS668_A0363.

Other genes on the map
  fdx (BURPS668_2594): 2Fe-2S ferredoxin [K04755]
  BURPS668_A0929: monooxygenase, luciferase family [K17228; EC 1.14.14.35]
  BURPS668_A2589: pectin degradation protein KdgF [K26933; EC 4.2.99.25]

The pathway described above: Microbial metabolism in diverse environments - Burkholderia pseudomallei 668
KEGG pathway bpd01120

Modules complete in this genome
  Pentose phosphate pathway (Pentose phosphate cycle) (M00004)
  Pentose phosphate pathway, oxidative phase, glucose-6P => ribulose-5P (M00006)
  Pentose phosphate pathway, non-oxidative phase, fructose-6P => ribose-5P (M00007)
  Entner-Doudoroff pathway, glucose-6P => glyceraldehyde-3P + pyruvate (M00008)
  Assimilatory sulfate reduction, sulfate => H2S (M00176)
  Homoprotocatechuate degradation, homoprotocatechuate => 2-oxohept-3-enedioate (M00533)
  Assimilatory nitrate reduction, nitrate => ammonia (M00531)
  Dissimilatory nitrate reduction, nitrate => ammonia (M00530)
  Benzoate degradation, benzoate => catechol / methylbenzoate => methylcatechol (M00551)
  Anthranilate degradation, anthranilate => catechol (M00637)
  Catechol ortho-cleavage, catechol => 3-oxoadipate (M00568)
  Phosphate acetyltransferase-acetate kinase pathway, acetyl-CoA => acetate (M00579)
  CAM (Crassulacean acid metabolism), dark (M00168)
  Methylcitrate cycle (M00982)
